Pathway: Xylene degradation - Escherichia coli O157:H7 EDL933 (EHEC)
KEGG pathway ece00622
Organism: Escherichia coli O157:H7 EDL933 (EHEC) (Prokaryotes > Bacteria > Enterobacteria > Escherichia)
Projected from a reference pathway through KEGG orthologs, so not all of it need apply to this organism.
Class: Metabolism > Xenobiotics biodegradation and metabolism

## Reactions
* 2-Hydroxy-2,4-pentadienoate => 4-Hydroxy-2-oxopentanoate. 2-Hydroxy-2,4-pentadienoate + H2O <=> 4-Hydroxy-2-oxopentanoate (R02601, EC 4.2.1.80). Catalysed by 2-keto-4-pentenoate hydratase: mhpD (Z0448).
* 4-Hydroxy-2-oxopentanoate => Pyruvate + Acetaldehyde. Acetaldehyde + Pyruvate <=> 4-Hydroxy-2-oxopentanoate (R00750, EC 4.1.3.39). Catalysed by 4-hydroxy 2-oxovalerate aldolase: mhpE (Z0452).
* Acetaldehyde <=> Acetyl-CoA. Acetaldehyde + CoA + NAD+ <=> Acetyl-CoA + NADH + H+ (R00228, EC 1.2.1.10). Catalysed by acetaldehyde dehydrogenase: mhpF (Z0450).
* 2-Hydroxy-5-methyl-cis,cis-muconate <=> 2-Oxo-5-methyl-cis-muconate (R05389, EC 5.3.2.6). Catalysed by 4-oxalocrotonate tautomerase: ydcE (Z2252).
